One subsystem of 948102.3 (emmamglass/ProbioticsAndWomensHealth), a genome-scale metabolic model of Mycobacteroides franklinii: 6 reactions and 3 genes.
The model file names no subsystems; reactions are grouped by the subsystem or pathway that their identifiers have in BiGG, VMH, KEGG or MetaCyc, so a group may be only a fragment of its pathway.
Gene identifiers with a prefix, such as msal:DSM43276_03089, appear to be sequence matches in KEGG and can belong to other species.

1. 2-(2'-methylthio)ethylmalate hydroxymutase, EC 5.4.4.-
   2-(2'-Methylthio)ethylmalate ⇌ 3-(2'-Methylthio)ethylmalate  (cytosol)
   Genes: msal:DSM43276_03089 or mfj:MFLOJ_52670 or miz:BAB75_13455

2. 2-(3'-methylthio)heptylmalate hydroxymutase, EC 5.4.4.-
   2-(7'-Methylthio)heptylmalate ⇌ 3-(7'-Methylthio)heptylmalate  (cytosol)
   Genes: msal:DSM43276_03089 or mfj:MFLOJ_52670 or miz:BAB75_13455

3. 2-(3'-methylthio)butylmalate hydroxymutase, EC 5.4.4.-
   2-(4'-Methylthio)butylmalate ⇌ 3-(4'-Methylthio)butylmalate  (cytosol)
   Genes: msal:DSM43276_03089 or mfj:MFLOJ_52670 or miz:BAB75_13455

4. 2-(3'-methylthio)pentylmalate hydroxymutase, EC 5.4.4.-
   2-(5'-Methylthio)pentylmalate ⇌ 3-(5'-Methylthio)pentylmalate  (cytosol)
   Genes: msal:DSM43276_03089 or mfj:MFLOJ_52670 or miz:BAB75_13455

5. 2-(3'-methylthio)hexylmalate hydroxymutase, EC 5.4.4.-
   2-(6'-Methylthio)hexylmalate ⇌ 3-(6'-Methylthio)hexylmalate  (cytosol)
   Genes: msal:DSM43276_03089 or mfj:MFLOJ_52670 or miz:BAB75_13455

6. 2-(3'-methylthio)propylmalate hydroxymutase, EC 5.4.4.-
   2-(3'-Methylthio)propylmalate ⇌ 3-(3'-Methylthio)propylmalate  (cytosol)
   Genes: msal:DSM43276_03089 or mfj:MFLOJ_52670 or miz:BAB75_13455

Genes: msal:DSM43276_03089, mfj:MFLOJ_52670, miz:BAB75_13455

Subsystem: Glucosinolate biosynthesis